One subsystem of Model Exported from COBRA Toolbox (emilpaulitz/PCM), a genome-scale metabolic model of Arabidopsis thaliana: 8 reactions and 4 genes.

- beta-Carotene <-> 9-cis-beta-Carotene in the chloroplast. beta-carotene 9-cis-all-trans isomerase (EC 5.2.1.14), encoded by D27 [AT1G03055]. Rhea 34455, 34456; KEGG R10282; MetaNetX MNXR113639.
- O2, oxygen + 9-cis-beta-Carotene <-> 9-cis-10'-Apo-beta-carotenal + beta-Ionone in the chloroplast. 9-cis-beta-carotene:O2 oxidoreductase (9',10'-cleaving) (EC 1.13.11.68), encoded by CCD7 [AT2G44990]. Rhea 34399, 34400; KEGG R10557; MetaNetX MNXR113887.
- 2 O2, oxygen + 9-cis-10'-Apo-beta-carotenal <-> Carlactone + (2E,4E,6E)-7-Hydroxy-4-methylhepta-2,4,6-trienal in the chloroplast. 9-cis-10'-apo-beta-carotenal:O2 oxidoreductase (14,15-cleaving, carlactone-forming) (EC 1.13.11.69), encoded by CCD8 [AT4G32810]. Rhea 34403, 34404; KEGG R10558; MetaNetX MNXR196378.
- 3 O2, oxygen + 2 Carlactone <-> 2 H2O, water + 2 (11R)-Carlactonoic acid in the chloroplast. R13560 (EC 1.14.-.-), encoded by CYP711A1 [AT2G26170]. KEGG R13560. Modified to account for stoichiometry; Mechanism unknown
- O2, oxygen + 2 (11R)-Carlactonoic acid <-> 2 H2O, water + 2 5-Deoxystrigol in the chloroplast. R13563, encoded by D27 [AT1G03055]. KEGG R13563. Modified to account for stoichiometry; Mechanism unknown
- O2, oxygen + 2 5-Deoxystrigol <-> 2 Strigol in the chloroplast. R08990 (EC 1.14.13.-), encoded by D27 [AT1G03055]. KEGG R08990; MetaNetX MNXR112476. Modified to account for stoichiometry; Mechanism unknown
- Strigol [chloroplast] -> Strigol [cytosol]. Strigol transporter, no gene assigned.
Boundary reactions, chloroplast, leaves the system: (2E,4E,6E)-7-Hydroxy-4-methylhepta-2,4,6-trienal.

Subsystem: Strigol biosynthesis